AGORA2 Mycobacterium abscessus 5S 0921: Inositol phosphate metabolism
Organism: Mycobacterium abscessus 5S 0921
4 reactions and 2 genes.
Reactions are grouped by the subsystem they have in other AGORA2 strains.

1. Myo-inositol-1-phosphate isomerase, EC 5.5.1.4
   1D-myo-inositol 1-phosphate(2-) <=> D-Glucose 6-phosphate  (cytoplasm)
   Genes: HK06_RS00870

2. Myo-Inositol 1-Phosphatase, EC 3.1.3.25
   H2O + 1D-myo-inositol 1-phosphate(2-) => myo-inositol + phosphate  (cytoplasm)
   Genes: HK06_RS10370

3. Myo-Inositol 3-Phosphatase, EC 3.1.3.25
   H2O + 1D-myo-inositol 3-phosphate(2-) => myo-inositol + phosphate  (cytoplasm)
   Genes: HK06_RS10370

4. Myo-Inositol 4-Phosphatase, EC 3.1.3.25
   H2O + 1D-myo-inositol 4-phosphate(2-) => myo-inositol + phosphate  (cytoplasm)
   Genes: HK06_RS10370

Genes: HK06_RS00870, HK06_RS10370